Tetracycline biosynthesis in alpha proteobacterium HIMB5
Subsystem of Path2Models BMID000000142734, a genome-scale metabolic model of alpha proteobacterium HIMB5. It holds 1 reaction and 4 genes.
The model assigns no subsystems; reactions are grouped by the KEGG pathway of their KEGG reaction, so a group may be only a fragment of its pathway. Arrows are two-way because the pipeline did not curate directions.

reaction | equation | compartment | EC | gene rule | PMID
MNXR358_i: Acetyl-CoA:carbon-dioxide ligase (ADP-forming) | H(+) + malonyl-CoA(5-) + ADP + phosphate <-> acetyl-CoA(4-) + ATP + bicarbonate | intracellular | 6.4.1.2 | HIMB5_00003090 or HIMB5_00003100 or HIMB5_00011500 or HIMB5_00011740 | -